# Cardiolipin Biosynthesis CL(14:1(11Z)/16:0/16:1(9Z)/20:1(13Z)) (SMP0009147, PW010005)

Organism: Saccharomyces cerevisiae
Category: Metabolic

## Description
The biosynthesis of cardiolipin (CL) begins in the endoplasmic reticulum. Glycerone phosphate interacts with an NADPH resulting in the release of NADP and glycerol 3-phosphate. Glycerol 3-phosphate reacts with glycerol-3-phosphate O-acyltransferase resulting in the release of 1-acyl-sn-glycerol 3-phosphate (lysophosphatidic acid or LysoPA). The resulting compound reacts with an acyl-CoA via lysophosphatidate acyltransferase, resulting in the release of a phosphatidic acid (PA or 1,2-diacyl-sn-glycerol 3-phosphate). Phosphatidic acid is transported to the mitochondrial outer membrane. Once in, it gets transported into the mitochondrial inner membrane. The phosphatidic acid reacts with cytidine triphosphate through a phosphatidate cytidyltransferase resulting in the release of a CDP-diacylglycerol (CDP-DG). The resulting compound reacts with a glycerol 3-phosphate through a CDP-diacylglycerol-glycerol-3-phosphate 3-phosphatidyltransferase resulting in the release of cytidine monophosphate and phosphatidylglycerophosphate (PGP). PGP reacts with phosphatidylglycerophosphatase GEP4 resulting in the release of phosphatidylglycerol (PG). PG reacts with a CDP-DG through a cardiolipin synthase resulting in the release of CL and cytidine monophosphate. Cardiolipin remodelling begins with the removal of an acyl chain to form 1-monolysocardiolipin (1-MLCL) via the lipase Cld1p. This is followed by the enzyme Taz1p transferring an acyl chain from a phospholipid (e.g. phosphatidylcholine) to reform cardiolipin.

## Steps
1. Hydrogen Ion + Glycerone phosphate + NADPH => NADP + Glycerol 3-phosphate
2. (2E)-Hexadecenoyl-CoA + Glycerol 3-phosphate => Coenzyme A + 1-palmitoylglycerol 3-phosphate; catalysed by Glycerol-3-phosphate O-acyltransferase (GPT2, SCT1)
3. Palmityl-CoA + 1-palmitoylglycerol 3-phosphate => Coenzyme A + PA(14:1(11Z)/16:0); catalysed by oleoyl-CoA: lysophosphatidate acyltransferase (LOA1, ALE1, TGL4, SLC1, TGL5)
4. Transport: PA(14:1(11Z)/16:0) [Mitochondrial Outer Membrane] => PA(14:1(11Z)/16:0) [Inner Membrane]; transporter: Ups1/Mdm35p heterodimer (UPS1, MDM35)
5. Transport: PA(14:1(11Z)/16:0) [Endoplasmic Reticulum] => PA(14:1(11Z)/16:0) [Mitochondrial Outer Membrane]; transporter: ERMES COMPLEX (MMM1, MDM12, MDM10, MDM34)
6. PA(14:1(11Z)/16:0) + Cytidine triphosphate + Hydrogen Ion => CDP-DG(14:1(11Z)/16:0) + Pyrophosphate; catalysed by Phosphatidate cytidylyltransferase (CDS1, TAM41); EC 2.7.7.41
7. CDP-DG(14:1(11Z)/16:0) + Glycerol 3-phosphate => Cytidine monophosphate + PGP(14:1(11Z)/16:0) + Hydrogen Ion; catalysed by CDP-diacylglycerol--glycerol-3-phosphate 3-phosphatidyltransferase (PGS1); EC 2.7.8.5
8. Water + PGP(14:1(11Z)/16:0) => PG(14:1(11Z)/16:0) + Phosphate; catalysed by Phosphatidylglycerophosphatase GEP4, mitochondrial (GEP4); EC 3.1.3.27
9. PG(14:1(11Z)/16:0) + CDP-DG(16:1(9Z)/20:1(13Z)) => Cytidine monophosphate + CL(14:1(11Z)/16:0/16:1(9Z)/20:1(13Z)) + Hydrogen Ion; catalysed by Cardiolipin synthase (CMP-forming) (CRD1); EC 2.7.8.41
10. CL(14:1(11Z)/16:0/16:1(9Z)/20:1(13Z)) => CL(14:1(11Z)/16:0/16:1(9Z)/20:1(13Z)) (the change is not specified)
11. CL(14:1(11Z)/16:0/16:1(9Z)/20:1(13Z)) => 1-MLCL(0:0/16:0/16:0/16:0); catalysed by lipase Cldp1 (CENPK1137D_3078)
12. 1-MLCL(0:0/16:0/16:0/16:0) => 2-MLCL(16:0/16:0/16:0/0:0)
13. 2-MLCL(16:0/16:0/16:0/0:0) => 2-MLCL(16:0/16:0/16:0/0:0) (the change is not specified)
14. 2-MLCL(16:0/16:0/16:0/0:0) => CL(14:1(11Z)/16:0/16:1(9Z)/20:1(13Z)); catalysed by transacylase Taz1p (CENPK1137D_1833)

## Proteins
Glycerol-3-phosphate O-acyltransferase 2 (GPT2, P36148); Glycerol-3-phosphate O-acyltransferase 1 (SCT1, P32784); acyl-CoA:lyso-phospholipid acyltransferase (ALE1, Q08548); Probable 1-acyl-sn-glycerol-3-phosphate acyltransferase (SLC1, P33333); Lipase 4 (TGL4, P36165); Lysophosphatidic acid:oleoyl-CoA acyltransferase 1 (LOA1, Q06508); Lipase 5 (TGL5, Q12043); CDP-diacylglycerol--glycerol-3-phosphate 3-phosphatidyltransferase (PGS1, P25578); Phosphatidate cytidylyltransferase, mitochondrial (TAM41, P53230); Phosphatidylglycerophosphatase GEP4, mitochondrial (GEP4, P38812); Protein UPS1, mitochondrial (UPS1, Q05776); Mitochondrial distribution and morphology protein 34 (MDM34, P53083); Phosphatidate cytidylyltransferase (CDS1, P38221); Mitochondrial distribution and morphology protein 35 (MDM35, O60200); Maintenance of mitochondrial morphology protein 1 (MMM1, P41800); Mitochondrial distribution and morphology protein 10 (MDM10, P18409); Mitochondrial distribution and morphology protein 12 (MDM12, Q92328); Cardiolipin synthase (CMP-forming) (CRD1, Q07560); lipase Cldp1 (CENPK1137D_3078, N1P9W4); transacylase Taz1p (CENPK1137D_1833, N1NWI7)

## Metabolites
(2E)-Hexadecenoyl-CoA; 1-MLCL(0:0/16:0/16:0/16:0); 1-palmitoylglycerol 3-phosphate; 2-MLCL(16:0/16:0/16:0/0:0); CDP-DG(14:1(11Z)/16:0); CDP-DG(16:1(9Z)/20:1(13Z)); CL(14:1(11Z)/16:0/16:1(9Z)/20:1(13Z)); Coenzyme A; Cytidine monophosphate; Cytidine triphosphate; Glycerol 3-phosphate; Glycerone phosphate; Hydrogen Ion; NADP; NADPH; PA(14:1(11Z)/16:0); PG(14:1(11Z)/16:0); PGP(14:1(11Z)/16:0); Palmityl-CoA; Phosphate; Pyrophosphate; Water